A KEGG organism pathway
Organism: Prochlorococcus marinus subsp. pastoris CCMP1986 (Prokaryotes > Bacteria > Cyanobacteriota > Prochlorococcus)
Genes are placed on KEGG's reference pathway by orthology. The organism may not use every step.

Reactions:
di-trans,poly-cis-Undecaprenyl diphosphate => di-trans,poly-cis-Undecaprenyl phosphate. di-trans,poly-cis-Undecaprenyl diphosphate + H2O <=> di-trans,poly-cis-Undecaprenyl phosphate + Orthophosphate (R05627, EC 3.6.1.27). Catalysed by undecaprenyl-diphosphatase: PMM0956.

Name of this pathway: Teichoic acid biosynthesis - Prochlorococcus marinus subsp. pastoris CCMP1986
KEGG pathway pmm00552
Class: Metabolism > Glycan biosynthesis and metabolism
